One subsystem of 2702.456 (emmamglass/bacterialvaginosis_interactions), a genome-scale metabolic model of Gardnerella vaginalis: 67 reactions.
The model file names no subsystems; reactions are grouped by the subsystem or pathway that their identifiers have in BiGG, VMH, KEGG or MetaCyc, so a group may be only a fragment of its pathway.

1. 5-Methyltetrahydrofolate mitochondrial transport via diffusion
   5-Methyltetrahydrofolate [extracellular] <-> 5-Methyltetrahydrofolate [cytosol]

2. Tetrathionate Reductase
   Tetrathionate [extracellular] + methymenaquinol 7 [extracellular] <-> methylmenaquinone 7 [cytosol] + 2 H2S2O3 [cytosol]

3. Trithionate Reductase
   Trithionate [extracellular] + Ubiquinol-8 [extracellular] <-> Sulfite [cytosol] + H2S2O3 [cytosol] + Ubiquinone-8 [cytosol]

4. sulfite transport via diffusion (extracellular to periplasm)
   Sulfite [extracellular] <-> Sulfite [cytosol]

5. Co(III) Reductase: S. oneidensis
   2 Co3+ [extracellular] + methymenaquinol 7 [extracellular] <-> 2 H+ [cytosol] + 2 Co2+ [cytosol] + methylmenaquinone 7 [cytosol]

6. Rxnbwi-115367.Ce
   Co2+ [extracellular] + H2O [extracellular] + ATP [cytosol] <-> ADP [cytosol] + Phosphate [cytosol] + H+ [cytosol] + Co2+ [cytosol]

7. Fe (III) Reductase (methylmenaquinone 7: 2H per 2 e-)
   2 fe3 [extracellular] + methymenaquinol 7 [extracellular] <-> 2 Fe2+ [cytosol] + 2 H+ [cytosol] + methylmenaquinone 7 [cytosol]

8. Sulfite Reductase (methylmenaquinone)
   Sulfite [extracellular] + 3 methymenaquinol 7 [extracellular] <-> 3 H2O [cytosol] + H2S [cytosol] + 3 methylmenaquinone 7 [cytosol]

9. JM_Cre_733
   Oxaloacetate [extracellular] + Citrate [extracellular] + H+ [extracellular] <-> Citrate [cytosol] + Oxaloacetate [cytosol] + H+ [cytosol]

10. malate/oxaloacetate shuttle
   Oxaloacetate [extracellular] + L-Malate [extracellular] <-> Oxaloacetate [cytosol] + L-Malate [cytosol]

11. Dipeptide transport (ala-gln)
   L-ala-L-gln [extracellular] <-> L-ala-L-gln [cytosol]

12. sulfate transport via sodium symport
   Sulfate [extracellular] + 2 Na+ [extracellular] <-> 2 Na+ [cytosol] + Sulfate [cytosol]

13. Quinolinate reversible mitochondrial transport
   Quinolinate [extracellular] <-> Quinolinate [cytosol]

14. all-trans-Octaprenyl diphosphate
   Farnesylfarnesylgeraniol [extracellular] <-> Farnesylfarnesylgeraniol [cytosol]

15. -
   Malonyl-CoA [extracellular] <-> Malonyl-CoA [cytosol]

16. Dihydropteroate mitochondrial transport via diffusion
   Dihydropteroate [extracellular] <-> Dihydropteroate [cytosol]

17. UDP-N-acetyl-D-glucosamine transport via diffusion (extracellular to periplasm)
   UDP-N-acetylglucosamine [extracellular] <-> UDP-N-acetylglucosamine [cytosol]

18. magnesium (Mg+2) transport in/out via proton antiport (periplasm)
   Mg [extracellular] + 2 H+ [extracellular] <-> 2 H+ [cytosol] + Mg [cytosol]

19. farnesyl diphosphate transport (mitochondrial)
   Farnesyldiphosphate [extracellular] <-> Farnesyldiphosphate [cytosol]

20. Acyl-[acyl-carrier-protein] transporter
   hexadecanoyl-acp [extracellular] <-> hexadecanoyl-acp [cytosol]

21. dAMP transport via diffusion (extracellular to periplasm)
   dAMP [extracellular] <-> dAMP [cytosol]

22. Dipeptide transport (ala-leu)
   L-ala-L-leu [extracellular] <-> L-ala-L-leu [cytosol]

23. Intracellular_FADH2_transport
   FADH2 [extracellular] <-> FADH2 [cytosol]

24. calcium transport in/out via proton antiporter, EC 2.A.19.-.-
   Ca2+ [extracellular] + H+ [extracellular] <-> Ca2+ [cytosol] + H+ [cytosol]

25. ATP phosphohydrolase (disaccharide-importing), EC 3.6.3.18
   Cellotetraose [extracellular] + H2O [extracellular] + ATP [cytosol] -> Cellotetraose [cytosol] + ADP [cytosol] + Phosphate [cytosol] + H+ [cytosol]

26. Dipeptide transport (ala-his)
   L-ala-L-his [extracellular] <-> L-ala-L-his [cytosol]

27. Mitochondrial thiamine pyrophosphate carrier 1
   TPP [extracellular] <-> TPP [cytosol]

28. L-Prolinylglycine transport via diffusion (extracellular to periplasm)
   L-Prolinylglycine [extracellular] <-> L-Prolinylglycine [cytosol]

29. TRANS-RXN0-480.cp
   Selenocysteine [extracellular] <-> Selenocysteine [cytosol]

30. Chloride/Proton Antiport
   2 Cl- [extracellular] + H+ [extracellular] <-> H+ [cytosol] + 2 Cl- [cytosol]

31. Acyl-[acyl-carrier-protein] transporter, mitochondrial
   Acetyl-ACP [extracellular] <-> Acetyl-ACP [cytosol]

32. 3-Methyl-2-oxopentanoate transport, diffusion, mitochondrial
   3MOP [extracellular] <-> 3MOP [cytosol]

33. fatty acid peroxisomal transport
   tetracosanoate [extracellular] <-> tetracosanoate [cytosol]

34. LalaDgluMdapDala (pentapeptide) transport via diffusion (extracellular to periplasm)
   L-alanine-D-glutamate-meso-2,6-diaminoheptanedioate-D-alanine [extracellular] <-> L-alanine-D-glutamate-meso-2,6-diaminoheptanedioate-D-alanine [cytosol]

35. L-cystine transport via ABC system, EC 3.A.1.3.-
   L-Cystine [extracellular] + H2O [extracellular] + ATP [cytosol] -> L-Cystine [cytosol] + ADP [cytosol] + Phosphate [cytosol] + H+ [cytosol]

36. Trans-Rxnbwi-115486.Ce.Maizeexp.D-Ala-D-Ala_D-Ala-D-Ala
   Ala-Ala [extracellular] <-> Ala-Ala [cytosol]

37. manganese transport in via permease (no H+)
   Mn2+ [extracellular] <-> Mn2+ [cytosol]

38. Transport of dethiobiotin, mitochondrial
   Dethiobiotin [extracellular] <-> Dethiobiotin [cytosol]

39. Dipeptide transport (met-ala)
   L-met-L-ala [extracellular] <-> L-met-L-ala [cytosol]

40. catechol transport via diffusion (extracellular to periplasm)
   Catechol [extracellular] <-> Catechol [cytosol]

41. TRANS-RXN0-479.cp
   Selenite [extracellular] + H2O [extracellular] + ATP [cytosol] <-> ADP [cytosol] + Phosphate [cytosol] + H+ [cytosol] + Selenite [cytosol]

42. oxygen transport via diffusion (extracellular to periplasm)
   O2 [extracellular] <-> O2 [cytosol]

43. hydroxymethyldihydropterin transport
   6-hydroxymethyl dihydropterin [extracellular] <-> 6-hydroxymethyl dihydropterin [cytosol]

44. squalene endoplamic reticular transport
   Supraene [extracellular] <-> Supraene [cytosol]

45. fatty acid peroxisomal transport via ABC system
   Tetradecenoyl-CoA [extracellular] + H2O [extracellular] + ATP [cytosol] <-> ADP [cytosol] + Phosphate [cytosol] + H+ [cytosol] + Tetradecenoyl-CoA [cytosol]

46. 3-methyl-2-oxobutanoate transport, diffusion, mitochondrial
   3-Methyl-2-oxobutanoate [extracellular] <-> 3-Methyl-2-oxobutanoate [cytosol]

47. sphinganine 1-phosphate transport
   Sphinganine 1-phosphate [extracellular] <-> Sphinganine 1-phosphate [cytosol]

48. fructoselysine transporter via diffusion (extracellular)
   fructoselysine [extracellular] <-> fructoselysine [cytosol]

49. Cotransport of L-phenylalanine and H+
   2 L-Phenylalanine [extracellular] + 2 H+ [extracellular] <-> 2 L-Phenylalanine [cytosol] + 2 H+ [cytosol]

50. Trans-Rxnbwi-115637.Ce.Maizeexp.Thr_Thr
   H+ [extracellular] + L-Threonine [extracellular] <-> H+ [cytosol] + L-Threonine [cytosol]

51. glucose transport via diffusion (extracellular to periplasm)
   D-Glucose [extracellular] <-> D-Glucose [cytosol]

52. tryptophan uptake
   L-Tryptophan [extracellular] <-> L-Tryptophan [cytosol]

53. Trans-Rxnbwi-115637.Ce.Maizeexp.Val_Val
   H+ [extracellular] + L-Valine [extracellular] <-> H+ [cytosol] + L-Valine [cytosol]

54. Trans-Rxnbwi-115637.Ce.Maizeexp.Ile_Ile
   H+ [extracellular] + L-Isoleucine [extracellular] <-> H+ [cytosol] + L-Isoleucine [cytosol]

55. sodium independent glutamine/arginine exchange
   L-Arginine [extracellular] + L-Glutamine [extracellular] <-> L-Arginine [cytosol] + L-Glutamine [cytosol]

56. aspartate-glutamate peroxisomal shuttle
   L-Glutamate [extracellular] + L-Aspartate [extracellular] <-> L-Glutamate [cytosol] + L-Aspartate [cytosol]

57. Cotransport of L-leucine and H+
   2 H+ [extracellular] + 2 L-Leucine [extracellular] <-> 2 H+ [cytosol] + 2 L-Leucine [cytosol]

58. Cotransport of L-histidine and H+
   2 H+ [extracellular] + 2 L-Histidine [extracellular] <-> 2 H+ [cytosol] + 2 L-Histidine [cytosol]

59. L-Lysine Transport Out Via Proton Antiport Reversible
   L-Lysine [extracellular] + H+ [extracellular] <-> L-Lysine [cytosol] + H+ [cytosol]

60. Trans-Rxnbwi-115637.Ce.Maizeexp.Tyr_Tyr, EC 2.A.3.1.-
   L-Tyrosine [extracellular] + H+ [extracellular] <-> H+ [cytosol] + L-Tyrosine [cytosol]

61. Trans-Rxnbwi-115637.Ce.Maizeexp.Pro_Pro
   H+ [extracellular] + L-Proline [extracellular] <-> H+ [cytosol] + L-Proline [cytosol]

62. Cotransport of L-glycine and H+
   2 Glycine [extracellular] + 2 H+ [extracellular] <-> 2 Glycine [cytosol] + 2 H+ [cytosol]

63. Cotransport of L-cysteine and H+
   2 H+ [extracellular] + 2 L-Cysteine [extracellular] <-> 2 H+ [cytosol] + 2 L-Cysteine [cytosol]

64. Cotransport of L-serine and H+
   2 L-Serine [extracellular] + 2 H+ [extracellular] <-> 2 L-Serine [cytosol] + 2 H+ [cytosol]

65. Asparagine/Na+ symporter
   L-Asparagine [extracellular] + Na+ [extracellular] <-> L-Asparagine [cytosol] + Na+ [cytosol]

66. Cotransport of L-alanine and H+
   2 L-Alanine [extracellular] + 2 H+ [extracellular] <-> 2 L-Alanine [cytosol] + 2 H+ [cytosol]

67. Cotransport of L-methionine and H+
   2 L-Methionine [extracellular] + 2 H+ [extracellular] <-> 2 L-Methionine [cytosol] + 2 H+ [cytosol]

Subsystem: Transport